One subsystem of GCA_003697165.2 (dienerlab/2026_strain_course), a genome-scale metabolic model of an organism or community that the file does not name: 14 reactions and 8 genes.

1. L-arogenate hydro-lyase (decarboxylating; L-phenylalanine-forming), EC 4.2.1.51
   H+ + Pretyrosine → H2O + CO2 + L-Phenylalanine  (cytosol)
   Genes: CP033092_2_1226

2. L-Phenylalanine:2-oxoglutarate aminotransferase, EC 2.6.1.1, 2.6.1.57, 2.6.1.27
   2-Oxoglutarate + L-Phenylalanine ⇌ L-Glutamate + Phenylpyruvate  (cytosol)
   Genes: CP033092_2_2931 or CP033092_2_4223 or CP033092_2_4529

3. L-Aspartate:2-oxoglutarate aminotransferase, EC 2.6.1.1, 2.6.1.57, 2.6.1.27
   2-Oxoglutarate + L-Aspartate ⇌ L-Glutamate + Oxaloacetate  (cytosol)
   Genes: CP033092_2_2931 or CP033092_2_4223 or CP033092_2_4529

4. L-Tryptophan:2-oxoglutarate aminotransferase, EC 2.6.1.1, 2.6.1.57, 2.6.1.27
   2-Oxoglutarate + L-Tryptophan ⇌ L-Glutamate + Indolepyruvate  (cytosol)
   Genes: CP033092_2_2931 or CP033092_2_4223 or CP033092_2_4529

5. L-Tyrosine:2-oxoglutarate aminotransferase, EC 2.6.1.1, 2.6.1.57, 2.6.1.27
   2-Oxoglutarate + L-Tyrosine ⇌ L-Glutamate + p-hydroxyphenylpyruvate  (cytosol)
   Genes: CP033092_2_2931 or CP033092_2_4223 or CP033092_2_4529

6. L-Cysteine:2-oxoglutarate aminotransferase, EC 2.6.1.1, 2.6.1.57, 2.6.1.27
   2-Oxoglutarate + L-Cysteine ⇌ L-Glutamate + Mercaptopyruvate  (cytosol)
   Genes: CP033092_2_2931 or CP033092_2_4223 or CP033092_2_4529

7. L-Cysteate:2-oxoglutarate aminotransferase, EC 2.6.1.1, 2.6.1.57, 2.6.1.27
   2-Oxoglutarate + L-Cysteate ⇌ L-Glutamate + 3-Sulfopyruvate  (cytosol)
   Genes: CP033092_2_2931 or CP033092_2_4223 or CP033092_2_4529

8. 3-Sulfino-L-alanine:2-oxoglutarate aminotransferase, EC 2.6.1.1, 2.6.1.57, 2.6.1.27
   2-Oxoglutarate + 3-Sulfinoalanine ⇌ L-Glutamate + 3-Sulfinopyruvate  (cytosol)
   Genes: CP033092_2_2931 or CP033092_2_4223 or CP033092_2_4529

9. 5-Hydroxy-L-tryptophan:2-oxoglutarate aminotransferase, EC 2.6.1.1, 2.6.1.57, 2.6.1.27
   2-Oxoglutarate + 5-Hydroxy-L-tryptophan ⇌ L-Glutamate + 5-Hydroxyindolepyruvate  (cytosol)
   Genes: CP033092_2_2931 or CP033092_2_4223 or CP033092_2_4529

10. 2-keto-4-methylthiobutyrate transamination, EC 2.6.1.1, 2.6.1.57, 2.6.1.27
   L-Glutamate + 4-methylthio 2-oxobutyrate ⇌ 2-Oxoglutarate + L-Methionine  (cytosol)
   Genes: CP033092_2_2931 or CP033092_2_4223 or CP033092_2_4529

11. L-erythro-4-Hydroxyglutamate:2-oxoglutarate aminotransferase, EC 2.6.1.1, 2.6.1.57, 2.6.1.27
   2-Oxoglutarate + (2S,4R)-2-amino-4-hydroxypentanedioate ⇌ L-Glutamate + (2R)-2-hydroxy-4-oxopentanedioate  (cytosol)
   Genes: CP033092_2_2931 or CP033092_2_4223 or CP033092_2_4529

12. L-arogenate:2-oxoglutarate aminotransferase, EC 2.6.1.1, 2.6.1.57, 2.6.1.27
   Oxaloacetate + Pretyrosine ⇌ L-Aspartate + Prephenate  (cytosol)
   Genes: CP033092_2_2931 or CP033092_2_4223 or CP033092_2_4529

13. prephenate hydro-lyase (decarboxylating; phenylpyruvate-forming), EC 4.2.1.51
   H+ + Prephenate → H2O + CO2 + Phenylpyruvate  (cytosol)
   Genes: CP033092_2_1226

14. Chorismate pyruvatemutase, EC 5.4.99.5
   Chorismate → Prephenate  (cytosol)
   Genes: CP033092_2_1225 or CP033092_2_1226 or CP033092_2_1573 or CP033092_2_1926 or CP033092_2_3238

Subsystem: L-phenylalanine biosynthesis I